Inorganic Ion Transport and Metabolism in Pseudomonas massiliensis CB1
Subsystem of EMBL GEMs Pseudomonas massiliensis CB1, a genome-scale metabolic model of Pseudomonas massiliensis CB1. It holds 44 reactions and 55 genes.
The model file names no subsystems; reactions are grouped by the subsystem or pathway that their identifiers have in BiGG, VMH, KEGG or MetaCyc, so a group may be only a fragment of its pathway.

- Arsenate + 2 Reduced glutathione => Arsenite + Oxidized glutathione + H2O in the cytosol. Arsenate reductase (EC 1.20.4.1), encoded by WP_040262387.1.
- Calcium [cytosol] + H+ [periplasm] => H+ [cytosol] + Calcium [periplasm]. Calcium (Ca+2) transport out via proton antiport (periplasm), encoded by WP_040259917.1.
- Calcium [cytosol] + Sodium [periplasm] <=> Sodium [cytosol] + Calcium [periplasm]. Calcium / sodium antiporter (1:1), encoded by WP_052469442.1.
- H+ [cytosol] + 2 Chloride [periplasm] => 2 Chloride [cytosol] + H+ [periplasm]. Chloride transport out via proton antiport (2:1) (periplasm), no gene assigned.
- 4 Cu+ + 4 H+ + O2 => 4 Cu2+ + 2 H2O in the periplasm. Cuprous Oxidase (Cu+1) (EC 1.16.3), encoded by WP_040261890.1 or WP_040261950.1.
- Cu2+ [periplasm] => Cu2+ [cytosol]. Copper transport in via permease (no H+), no gene assigned.
- ATP [cytosol] + Cu2+ [cytosol] + H2O [cytosol] => ADP [cytosol] + H+ [cytosol] + Phosphate [cytosol] + Cu2+ [periplasm]. Copper (Cu+2) ABC transporter (periplasm) (EC 3.6.3.4), encoded by WP_040259174.1.
- Enterochelin + 3 H2O => 3 2,3-dihydroxybenzoylserine + 3 H+ in the cytosol. Enterochelin Esterase (EC 3.1.1), encoded by WP_084596134.1.
- Reduced FMN + Isethionic acid + O2 => FMN + Glycolaldehyde + H+ + H2O + Sulfite in the cytosol. FMNH2-dependent monooxygenase (EC 1.14.14.5), encoded by WP_040259475.1.
- Reduced FMN + Methanesulfonate + O2 => Formaldehyde + FMN + H+ + H2O + Sulfite in the cytosol. FMNH2-dependent monooxygenase (methanesulfonate) (EC 1.14.14.5), encoded by WP_040259475.1.
- Ethanesulfonate + Reduced FMN + O2 => Acetaldehyde + FMN + H+ + H2O + Sulfite in the cytosol. FMNH2-dependent monooxygenase (ethanesulfonate), encoded by WP_040259475.1.
- Butanesulfonate + Reduced FMN + O2 => Butanal + FMN + H+ + H2O + Sulfite in the cytosol. FMNH2-dependent monooxygenase (butanesulfonate) (EC 1.14.14.5), no gene assigned.
- ATP [cytosol] + H2O [cytosol] + Fe-enterobactin [periplasm] => ADP [cytosol] + Fe-enterobactin [cytosol] + H+ [cytosol] + Phosphate [cytosol]. Fe-enterobactin transport via ABC system (periplasm) (EC 3.6.3.34), encoded by WP_040259651.1 and WP_040259652.1 and WP_052469124.1 and WP_084596135.1.
- Fe-enterobactin + 3 H2O => 3 2,3-dihydroxybenzoylserine + Fe3+ + 3 H+ in the cytosol. Enterochelin Esterase (Fe containing), encoded by WP_084596134.1.
- Enterochelin [periplasm] + H+ [periplasm] => H+ [cytosol] + Enterochelin [extracellular space]. Enterochelin transport (secretion periplasm), encoded by WP_040259661.1 or WP_040261309.1.
- ATP [cytosol] + H2O [cytosol] + Magnesium [periplasm] => ADP [cytosol] + H+ [cytosol] + Magnesium [cytosol] + Phosphate [cytosol]. Magnesium (Mg+2) ABC transporter (ubtake, periplasm) (EC 3.6.3.2), encoded by WP_040262927.1 or WP_084596128.1.
- Mn2+ [cytosol] + H+ [periplasm] => H+ [cytosol] + Mn2+ [periplasm]. Manganese (Mn+2) transport out via proton antiport (periplasm), encoded by WP_040259204.1 or WP_040261609.1 or WP_088776171.1.
- ATP [cytosol] + H2O [cytosol] + Molybdate [periplasm] => ADP [cytosol] + H+ [cytosol] + Molybdate [cytosol] + Phosphate [cytosol]. Molybdate transport via ABC system (periplasm) (EC 3.6.3.29), encoded by WP_040263324.1 and WP_040263326.1 and WP_040264349.1.
- Sodium [cytosol] + 2 H+ [periplasm] => 2 H+ [cytosol] + Sodium [periplasm]. Sodium proton antiporter (H:NA is 2) (periplasm), encoded by WP_040260949.1 or WP_040261525.1.
- Sodium [cytosol] + H+ [periplasm] => H+ [cytosol] + Sodium [periplasm]. Sodium transport out via proton antiport (cytoplasm to periplasm), encoded by WP_040259917.1 or WP_040259921.1.
- Ammonium [periplasm] <=> Ammonium [cytosol]. Ammonia reversible transport (periplasm), encoded by WP_040260283.1 (can also be spontaneous).
- Nickel [cytosol] + H+ [periplasm] => H+ [cytosol] + Nickel [periplasm]. Nickle (Ni+2) transport out via proton antiport (periplasm), encoded by WP_040259204.1 or WP_040261609.1 or WP_088776171.1.
- H+ [periplasm] + Nitrite [periplasm] <=> H+ [cytosol] + Nitrite [cytosol]. Nitrite transport in via proton symport, reversible (periplasm), encoded by WP_040260929.1.
- O2 [periplasm] <=> O2 [cytosol]. O2 transport via diffusion (periplasm), spontaneous (no gene).
- H+ [periplasm] + Phosphate [periplasm] <=> H+ [cytosol] + Phosphate [cytosol]. Phosphate reversible transport via symport (periplasm), encoded by WP_040261178.1.
- ATP [cytosol] + H2O [cytosol] + Phosphate [periplasm] => ADP [cytosol] + H+ [cytosol] + 2 Phosphate [cytosol]. Phosphate transport via ABC system (uptake, periplasm) (EC 3.6.3.27), encoded by (WP_040260345.1 and WP_040260346.1 and WP_040260347.1 and WP_040260349.1) or (WP_040261307.1 and WP_040261308.1 and WP_040261309.1 and WP_052469230.1).
- ATP [cytosol] + H2O [cytosol] + Salmochelin-S4-Fe-III [periplasm] => ADP [cytosol] + H+ [cytosol] + Phosphate [cytosol] + Salmochelin-S4-Fe-III [cytosol]. Salmochelin S4 Fe III transport via ABC system periplasm, encoded by WP_040259651.1 and WP_040259652.1 and WP_052469124.1 and WP_084596135.1.
- Reduced riboflavin + 2 Salmochelin-S4-Fe-III => 2 Fe2+ + 2 H+ + Riboflavin + 2 Salmochelin-S4 in the cytosol. Salmochelin S4 Fe III reduction Fe III unloading, no gene assigned.
- Fe2+ [cytosol] + H+ [periplasm] => H+ [cytosol] + Fe2+ [periplasm]. Iron (Fe+2) transport out via proton antiport (periplasm), encoded by WP_040261609.1.
- ATP [cytosol] + H2O [cytosol] + Fe2+ [periplasm] => ADP [cytosol] + Fe2+ [cytosol] + H+ [cytosol] + Phosphate [cytosol]. Iron (II) transport via ABC system (periplasm), encoded by WP_040262538.1.
- 4 Fe2+ + 4 H+ + O2 => 4 Fe3+ + 2 H2O in the periplasm. Ferroxidase (EC 1.16.3.1), encoded by WP_040261890.1 or WP_040261950.1.
- ATP [cytosol] + H2O [cytosol] + Fe3+ [periplasm] => ADP [cytosol] + Fe3+ [cytosol] + H+ [cytosol] + Phosphate [cytosol]. Iron (III) transport via ABC system (periplasm to cytoplasm) (EC 3.6.3.30), encoded by WP_040260238.1 and WP_040260543.1 and WP_040262436.1.
- H+ [periplasm] + Salmochelin-S4 [periplasm] => H+ [cytosol] + Salmochelin-S4 [extracellular space]. Salmochelin S4 transport secretion periplasm, no gene assigned.
- ATP [cytosol] + H2O [cytosol] + Sulfate [periplasm] => ADP [cytosol] + H+ [cytosol] + Phosphate [cytosol] + Sulfate [cytosol]. Sulfate transport via ABC system (periplasm) (EC 3.6.3.25), encoded by (WP_040263324.1 and WP_040263326.1 and WP_040264349.1) or (WP_040259443.1 and WP_040259444.1 and WP_040259445.1 and WP_040259446.1).
- ATP [cytosol] + H2O [cytosol] + Thiosulfate [periplasm] => ADP [cytosol] + H+ [cytosol] + Phosphate [cytosol] + Thiosulfate [cytosol]. Thiosulfate transport via ABC system (periplasm) (EC 3.6.3.25), encoded by WP_040259443.1 and WP_040259444.1 and WP_040259445.1 and WP_040259446.1.
- Cadmium [cytosol] + H+ [periplasm] => H+ [cytosol] + Cadmium [periplasm]. Cadmium (Cd+2) transport out via proton antiport (periplasm), encoded by WP_040259204.1 or WP_040261609.1 or WP_088776171.1.
- Cadmium [periplasm] => Cadmium [cytosol]. Cadmium (+2) transport in via permease (no H+), no gene assigned.
- Co2+ [cytosol] + H+ [periplasm] => H+ [cytosol] + Co2+ [periplasm]. Cobalt (Co+2) transport out via proton antiport (periplasm), encoded by WP_040259204.1 or WP_040261609.1 or WP_088776171.1.
- Co2+ [periplasm] => Co2+ [cytosol]. Cobalt transport in via permease (no H+), encoded by WP_040262530.1.
- ATP [cytosol] + H2O [cytosol] + Potassium [periplasm] => ADP [cytosol] + H+ [cytosol] + Potassium [cytosol] + Phosphate [cytosol]. Potassium ABC transporter (periplasm) (EC 3.6.3.12), encoded by WP_040262527.1 and WP_040262528.1 and WP_040262529.1.
- Potassium [cytosol] + H+ [periplasm] => H+ [cytosol] + Potassium [periplasm]. Potassium transport out via proton antiport (periplasm), encoded by WP_040259917.1 or WP_040259921.1 or WP_040260380.1 or WP_040263339.1.
- H+ [periplasm] + Potassium [periplasm] => H+ [cytosol] + Potassium [cytosol]. Potassium transport in via proton symport (periplasm), encoded by WP_040260431.1 or WP_040261089.1 or (WP_040260431.1 and WP_040262242.1).
- Zinc [cytosol] + H+ [periplasm] => H+ [cytosol] + Zinc [periplasm]. Zinc (Zn+2) transport out via proton antiport (periplasm), encoded by WP_040259204.1 or WP_040261609.1 or WP_088776171.1.
- ATP [cytosol] + H2O [cytosol] + Zinc [periplasm] => ADP [cytosol] + H+ [cytosol] + Phosphate [cytosol] + Zinc [cytosol]. Zinc (Zn+2) transport via ABC system (periplasm) (EC 3.6.3.5), encoded by WP_040260477.1 and WP_040260478.1 and WP_084596161.1.